1018_or_mb1_mdr_rdr_dp_mb2_lib_bz_fix (JorgeAEP/JorgeEspejel_MasterThesis): Purine and Pyrimidine Biosynthesis
Organism: an organism or community that the file does not name
27 reactions and 34 genes.
The model file names no subsystems; reactions are grouped by the subsystem or pathway that their identifiers have in BiGG, VMH, KEGG or MetaCyc, so a group may be only a fragment of its pathway.

- 5-amino-1-(5-phospho-D-ribosyl)imidazole-4-carboxylate <-> 5-phosphoribosyl-5-carboxyaminoimidazole in the cytosol. Phosphoribosylaminoimidazole carboxylase (mutase rxn) (EC 5.4.99.18), encoded by ALHEKM_06111.
- L-Aspartate + Carbamoyl phosphate -> N-Carbamoyl-L-aspartate + H+ + Phosphate in the cytosol. Aspartate carbamoyltransferase (EC 2.1.3.2), encoded by ALHEKM_01733 and ALHEKM_01734.
- (S)-Dihydroorotate + H2O <-> N-Carbamoyl-L-aspartate + H+ in the cytosol. Dihydroorotase (EC 3.5.2.3), encoded by ALHEKM_01734 or ALHEKM_05549 or ALHEKM_07129.
- ATP + L-Glutamine + H2O + UTP -> ADP + CTP + L-Glutamate + 2 H+ + Phosphate in the cytosol. CTP synthase (glutamine) (EC 6.3.4.2), encoded by ALHEKM_02782.
- (S)-Dihydroorotate + Ubiquinone-8 -> Orotate + Ubiquinol-8 in the cytosol. Dihydoorotic acid dehydrogenase (quinone8), encoded by ALHEKM_04099.
- Orotate + 5-Phospho-alpha-D-ribose 1-diphosphate -> Orotidine 5'-phosphate + Diphosphate in the cytosol. Orotate phosphoribosyltransferase (EC 2.4.2.10), encoded by ALHEKM_06929.
- H+ + Orotidine 5'-phosphate -> CO2 + UMP in the cytosol. Orotidine-5'-phosphate decarboxylase (EC 4.1.1.23), encoded by ALHEKM_02829 or ALHEKM_06102.
- (S)-Dihydroorotate + Menaquinone 8 -> Menaquinol 8 + Orotate in the cytosol. Dihydroorotic acid (menaquinone-8), encoded by ALHEKM_04099.
- L-Glutamine + H2O + 5-Phospho-alpha-D-ribose 1-diphosphate -> L-Glutamate + Diphosphate + 5-Phospho-beta-D-ribosylamine in the cytosol. Glutamine phosphoribosyldiphosphate amidotransferase (EC 2.4.2.14), encoded by ALHEKM_02473.
- ATP + Glycine + 5-Phospho-beta-D-ribosylamine <-> ADP + N1-(5-Phospho-D-ribosyl)glycinamide + H+ + Phosphate in the cytosol. Phosphoribosylglycinamide synthase (EC 6.3.4.13), encoded by ALHEKM_03443.
- 10-Formyltetrahydrofolate + N1-(5-Phospho-D-ribosyl)glycinamide <-> N2-Formyl-N1-(5-phospho-D-ribosyl)glycinamide + H+ + 5,6,7,8-Tetrahydrofolate in the cytosol. Phosphoribosylglycinamide formyltransferase (EC 2.1.2.2), encoded by ALHEKM_02002 or ALHEKM_05175 or ALHEKM_05814.
- ATP + N2-Formyl-N1-(5-phospho-D-ribosyl)glycinamide + L-Glutamine + H2O -> ADP + 2-(Formamido)-N1-(5-phospho-D-ribosyl)acetamidine + L-Glutamate + 2 H+ + Phosphate in the cytosol. Phosphoribosylformylglycinamidine synthase (EC 6.3.5.3), encoded by ALHEKM_03702.
- ATP + 2-(Formamido)-N1-(5-phospho-D-ribosyl)acetamidine -> ADP + 5-amino-1-(5-phospho-D-ribosyl)imidazole + H+ + Phosphate in the cytosol. Phosphoribosylaminoimidazole synthase (EC 6.3.3.1), encoded by ALHEKM_02217.
- 5-amino-1-(5-phospho-D-ribosyl)imidazole + ATP + Bicarbonate -> 5-phosphoribosyl-5-carboxyaminoimidazole + ADP + H+ + Phosphate in the cytosol. Phosphoribosylaminoimidazole carboxylase (EC 6.3.4.18), encoded by ALHEKM_06110.
- 10-Formyltetrahydrofolate + 5-Amino-1-(5-Phospho-D-ribosyl)imidazole-4-carboxamide <-> 5-Formamido-1-(5-phospho-D-ribosyl)imidazole-4-carboxamide + 5,6,7,8-Tetrahydrofolate in the cytosol. Phosphoribosylaminoimidazolecarboxamide formyltransferase (EC 2.1.2.3), encoded by ALHEKM_01720.
- H2O + IMP <-> 5-Formamido-1-(5-phospho-D-ribosyl)imidazole-4-carboxamide in the cytosol. IMP cyclohydrolase (EC 2.1.2.3, 3.5.4.10), encoded by ALHEKM_01720.
- ATP + Formate + N1-(5-Phospho-D-ribosyl)glycinamide -> ADP + N2-Formyl-N1-(5-phospho-D-ribosyl)glycinamide + H+ + Phosphate in the cytosol. GAR transformylase-T (EC 2.1.2.-), encoded by ALHEKM_05814.
- 5-amino-1-(5-phospho-D-ribosyl)imidazole-4-carboxylate + L-Aspartate + ATP -> (S)-2-[5-Amino-1-(5-phospho-D-ribosyl)imidazole-4-carboxamido]succinate + ADP + H+ + Phosphate in the cytosol. Phosphoribosylaminoimidazolesuccinocarboxamide synthase (EC 6.3.2.6), encoded by ALHEKM_06118.
- (S)-2-[5-Amino-1-(5-phospho-D-ribosyl)imidazole-4-carboxamido]succinate <-> 5-Amino-1-(5-Phospho-D-ribosyl)imidazole-4-carboxamide + Fumarate in the cytosol. Adenylosuccinate lyase (EC 4.3.2.2), encoded by ALHEKM_06215.
- N6-(1,2-Dicarboxyethyl)-AMP <-> AMP + Fumarate in the cytosol. Adenylsuccinate lyase (EC 4.3.2.2), encoded by ALHEKM_06215.
- (S)-Dihydroorotate + Fumarate -> Orotate + Succinate in the cytosol. Fumarate dependent DHORD (EC 1.3.98.1), encoded by ALHEKM_04099.
- Alpha-D-Ribose 5-phosphate + Uracil <-> H2O + Pseudouridine 5 phosphate in the cytosol. YUMP synthetase, encoded by ALHEKM_03508 or ALHEKM_05804 or (ALHEKM_02175 and ALHEKM_03508) or (ALHEKM_04054 and ALHEKM_04480).
- L-Aspartate + GTP + IMP -> N6-(1,2-Dicarboxyethyl)-AMP + GDP + 2 H+ + Phosphate in the cytosol. Adenylosuccinate synthase (EC 6.3.4.4), encoded by ALHEKM_04038.
- GMP + 2 H+ + NADPH -> IMP + NADP+ + Ammonium in the cytosol. GMP reductase (EC 1.7.1.7), encoded by ALHEKM_02247.
- H2O + IMP + NAD+ -> H+ + NADH + Xanthosine 5'-phosphate in the cytosol. IMP dehydrogenase (EC 1.1.1.205), encoded by ALHEKM_03520 or ALHEKM_04380 or ALHEKM_04836 or ALHEKM_06113.
- ATP + Ammonium + Xanthosine 5'-phosphate -> AMP + GMP + 2 H+ + Diphosphate in the cytosol. GMP synthase (EC 6.3.5.2), encoded by ALHEKM_03521.
- ATP + L-Glutamine + H2O + Xanthosine 5'-phosphate -> AMP + L-Glutamate + GMP + 2 H+ + Diphosphate in the cytosol. GMP synthase (EC 6.3.5.2), encoded by ALHEKM_00299 or ALHEKM_03521.